AGORA2 Streptococcus mutans TCI 125: Flavonoid, isoflavonoid, and polyphenol metabolism
Organism: Streptococcus mutans TCI 125
15 reactions and 13 genes.

1. S-Adenosyl-L-methionine:zymosterol C-methyltransferase (AMZMT)
   S-Adenosyl-L-methionine + zymosterol <=> S-Adenosyl-L-homocysteine + Fecosterol + proton  (cytosol)
   Genes: K75_RS0104165 or WP_002273855.1

2. S-Adenosyl-L-methionine: Cycloartenol Methyltransferase (CARTNLMT)
   S-Adenosyl-L-methionine + Cycloartenol <=> 24-Methylenecycloartanol + S-Adenosyl-L-homocysteine + proton  (cytosol)
   Genes: K75_RS0104165 or WP_002273855.1

3. hydroxycinnamoyl-CoA:anthocyanidin 3,5-diglucoside 5-O-glucoside-6-O-hydroxycinnamoyltransferase (HCCOAHCLT)
   Caffeoyl-CoA + Pelargonidin 3,5-di-beta-D-glucoside <=> Coenzyme A + proton + Pelargonidin 3-glucoside 5-caffeoylglucoside  (cytosol)
   Genes: K75_RS0107200

4. hydroxycinnamoyl-CoA:anthocyanidin 3,5-diglucoside 5-O-glucoside-6-O-hydroxycinnamoyltransferase (HCCOAHCMLT)
   Caffeoyl-CoA + Delphinidin 3,5-diglucoside <=> Coenzyme A + Delphinidin 3-glucoside 5-caffoyl-glucoside + proton  (cytosol)
   Genes: K75_RS0107200

5. hydroxycinnamoyl-CoA:anthocyanidin 3,5-diglucoside 5-O-glucoside-6-O-hydroxycinnamoyltransferase (HCCOAHCT)
   4-coumaroyl-CoA(4-) + Pelargonidin 3,5-di-beta-D-glucoside <=> Pelargonidin 3-O-beta-D-glucoside 5-O-(6-coumaroyl-beta-D-glucoside) + Coenzyme A  (cytosol)
   Genes: K75_RS0107200

6. hydroxycinnamoyl-CoA:anthocyanidin 3,5-diglucoside 5-O-glucoside-6-O-hydroxycinnamoyltransferase (HCLCOAHCT)
   4-coumaroyl-CoA(4-) + Delphinidin 3,5-diglucoside <=> Delphinidin 3-O-beta-D-glucoside 5-O-(6-coumaroyl-beta-D-glucoside) + Coenzyme A  (cytosol)
   Genes: K75_RS0107200

7. hydroxycinnamoyl-CoA:anthocyanidin 3,5-diglucoside 5-O-glucoside-6-O-hydroxycinnamoyltransferase (HCMLCOAHCLT)
   Caffeoyl-CoA + Cyanin <=> Cyanidin 3-glucoside 5-caffeoylglucoside + Coenzyme A + proton  (cytosol)
   Genes: K75_RS0107200

8. hydroxycinnamoyl-CoA:anthocyanidin 3,5-diglucoside 5-O-glucoside-6-O-hydroxycinnamoyltransferase (HCMLCOAHCT)
   4-coumaroyl-CoA(4-) + Cyanin <=> Cyanidin 3-O-beta-D-glucoside 5-O-(6-coumaroyl-beta-D-glucoside) + Coenzyme A  (cytosol)
   Genes: K75_RS0107200

9. (R)-mandelate:NAD+ 2-oxidoreductase (MNDLTOR)
   Nicotinamide adenine dinucleotide + (R)-Mandelate <=> Benzoylformate + proton + Nicotinamide adenine dinucleotide - reduced  (cytosol)
   Genes: K75_RS0104360 or I6L88_RS04405

10. (R)-(+)-Citronellal:NAD+ Oxidoreductase (RCTRNLOR)
   Water + Nicotinamide adenine dinucleotide + (R)-(+)-Citronellal <=> Citronellate + 2 proton + Nicotinamide adenine dinucleotide - reduced  (cytosol)
   Genes: I6L88_RS04405 or K75_RS0104360

11. (S)-(-)-Citronellal:NAD+ Oxidoreductase (SCTRNLOR)
   Water + Nicotinamide adenine dinucleotide + (S)-3,7-Dimethyloct-6-enal <=> Citronellate + 2 proton + Nicotinamide adenine dinucleotide - reduced  (cytosol)
   Genes: I6L88_RS04405 or K75_RS0104360

12. thiomorpholine-3-carboxylate:NADP+ 5,6-oxidoreductase (TMCOR)
   Nicotinamide adenine dinucleotide phosphate + Thiomorpholine 3-carboxylate <=> 3,4-Dehydrothiomorpholine-3-carboxylate + proton + Nicotinamide adenine dinucleotide phosphate - reduced  (cytosol)
   Genes: I6L88_RS03975 or I6L88_RS09460 or I6L88_RS03970

13. thiomorpholine-3-carboxylate:NAD+ 5,6-oxidoreductase (TMRPNCOR)
   Nicotinamide adenine dinucleotide + Thiomorpholine 3-carboxylate <=> 3,4-Dehydrothiomorpholine-3-carboxylate + proton + Nicotinamide adenine dinucleotide - reduced  (cytosol)
   Genes: I6L88_RS03975 or I6L88_RS09460 or I6L88_RS03970

14. violaxanthin-neoxanthin isomerase (epoxide-opening) (VXNTHNNI)
   Violaxanthin <=> Neoxanthin  (cytosol)
   Genes: WP_002263410.1 or K75_RS0102640 or WP_019317648.1 or WP_019317699.1 or WP_019317698.1

15. violaxanthin-neoxanthin isomerase (epoxide-opening) (VXTHNNXI)
   9-cis-Neoxanthin <=> 9-cis-Violaxanthin  (cytosol)
   Genes: WP_019317698.1 or WP_019317699.1 or WP_002263410.1 or K75_RS0102640 or WP_019317648.1